One subsystem of SRR9219875.asm1 (Gibbons-Lab/2021_microbiome_course_data), a genome-scale metabolic model of an organism or community that the file does not name: 23 reactions and 1 gene.
The model file names no subsystems; reactions are grouped by the subsystem or pathway that their identifiers have in BiGG, VMH, KEGG or MetaCyc, so a group may be only a fragment of its pathway.

1. 3 Hydroxyacyl ACPCoA Transacylase
   (R)-3-Hydroxyoctanoyl-[acyl-carrier protein] + CoA ⇌ Acyl carrier protein + (R)-Hydroxyoctanoyl-CoA  (cytosol)
   MetaNetX MNXR94875

2. 3R  3 Hydroxyacyl CoANADP oxidoreductase, EC 1.1.1.36
   3-Oxooctanoyl-CoA + H+ + NADPH ⇌ (R)-Hydroxyoctanoyl-CoA + NADP+  (cytosol)
   Genes: k141_19_29
   MetaNetX MNXR104024

3. R 3 Hydroxyacid Acyl CoA Synthetase  C101
   3 Hydroxy 4Z decenic acid + ATP + CoA → 3 Hydroxy 4Z decenoyl CoA + AMP + Diphosphate  (cytosol)

4. 3 hydroxyacyl Coa dehydratase   R  3 hydroxy  4Z  decenyl CoA
   3 Hydroxy 4Z decenoyl CoA ⇌ 2 trans 4 cis decadienoyl CoA + H2O  (cytosol)

5. 3R  3 Hydroxyacyl CoANADP oxidoreductase, EC 1.1.1.36
   3-Oxodecanoyl-CoA + H+ + NADPH ⇌ (R)-Hydroxydecanoyl-CoA + NADP+  (cytosol)
   Genes: k141_19_29
   MetaNetX MNXR104020

6. R  Hydroxyacyl CoANADP oxidoreductase
   3-Oxododecanoyl-CoA + H+ + NADPH ⇌ (R)-3-Hydroxydodecanoyl-CoA + NADP+  (cytosol)
   Genes: k141_19_29
   Rhea 45848, 45849; MetaNetX MNXR104021

7. R  Hydroxyacyl CoANADP oxidoreductase
   3 oxo 5Z dodedecenyl CoA + H+ + NADPH ⇌ (R)-Hydroxydodecanoyl-5-en-CoA + NADP+  (cytosol)
   Genes: k141_19_29

8. R  Hydroxyacyl CoANADP oxidoreductase
   3 oxo 6Z dodedecenyl CoA + H+ + NADPH ⇌ 3 hydroxy 6Z dodedecenyl CoA + NADP+  (cytosol)
   Genes: k141_19_29

9. 3R  3 Hydroxyacyl CoANADP oxidoreductase, EC 1.1.1.36
   3-Oxotetradecanoyl-CoA + H+ + NADPH ⇌ (R)-3-hydroxytetradecanoyl-coa + NADP+  (cytosol)
   Genes: k141_19_29
   MetaNetX MNXR104022

10. R  Hydroxyacyl CoANADP oxidoreductase
   3 oxo 5Z tetradecenyl CoA + H+ + NADPH ⇌ 3 hydroxy 5Z tetradecenyl CoA + NADP+  (cytosol)
   Genes: k141_19_29

11. R  Hydroxyacyl CoANADP oxidoreductase
   3 oxo 7Z tetradecenyl CoA + H+ + NADPH ⇌ (R)-3-hydroxy-cis-myristol-7-eoyl-CoA + NADP+  (cytosol)
   Genes: k141_19_29

12. R  Hydroxyacyl CoANADP oxidoreductase
   3 oxo 5Z 8Z tetradec dienyl CoA + H+ + NADPH ⇌ 3 hydroxy 5Z 8Z tetradecedienyl CoA + NADP+  (cytosol)
   Genes: k141_19_29

13. 3R  3 Hydroxyacyl CoANADP oxidoreductase, EC 1.1.1.36
   3-Oxohexanoyl-CoA + H+ + NADPH ⇌ (R)-Hydroxyhexanoyl-CoA + NADP+  (cytosol)
   Genes: k141_19_29
   MetaNetX MNXR104023

14. 3R  3 Hydroxyacyl CoANADP oxidoreductase
   3 oxoheptanoyl CoA + H+ + NADPH ⇌ 3 Hydroxyheptanoyl CoA + NADP+  (cytosol)
   Genes: k141_19_29

15. 3R  3 Hydroxyacyl CoANADP oxidoreductase
   3 Oxononanoyl CoA + H+ + NADPH ⇌ 3 Hydroxynonanoyl CoA + NADP+  (cytosol)
   Genes: k141_19_29

16. R  Hydroxyacyl CoANADP oxidoreductase
   3 Oxophenyldecanoyl CoA + H+ + NADPH ⇌ 3 Hydroxyphenyldecanoyl CoA + NADP+  (cytosol)
   Genes: k141_19_29

17. R  Hydroxyacyl CoANADP oxidoreductase
   3 Oxophenylbutanoyl CoA + H+ + NADPH ⇌ 3 Hydroxyphenylbutanoyl CoA + NADP+  (cytosol)
   Genes: k141_19_29

18. R  Hydroxyacyl CoANADP oxidoreductase
   3 Oxophenylpentanoyl CoA + H+ + NADPH ⇌ 3 Hydroxyphenylpentanoyl CoA + NADP+  (cytosol)
   Genes: k141_19_29

19. R  Hydroxyacyl CoANADP oxidoreductase
   3 Oxophenylhexanoyl CoA + H+ + NADPH ⇌ 3 Hydroxyphenylhexanoyl CoA + NADP+  (cytosol)
   Genes: k141_19_29

20. R  Hydroxyacyl CoANADP oxidoreductase
   3 Oxophenylheptanoyl CoA + H+ + NADPH ⇌ 3 Hydroxyphenylheptanoyl CoA + NADP+  (cytosol)
   Genes: k141_19_29

21. R  Hydroxyacyl CoANADP oxidoreductase
   3 Oxophenyloctanoyl CoA + H+ + NADPH ⇌ 3 Hydroxyphenyloctanoyl CoA + NADP+  (cytosol)
   Genes: k141_19_29

22. R  Hydroxyacyl CoANADP oxidoreductase
   3 Oxophenylnonanoyl CoA + H+ + NADPH ⇌ 3 Hydroxyphenylnonanoyl CoA + NADP+  (cytosol)
   Genes: k141_19_29

23. R  Hydroxyacyl CoANADP oxidoreductase
   3 Oxo 6 acetylthiohexanoyl CoA + H+ + NADPH ⇌ 3 Hydroxy 6 acetylthiohexanoyl CoA + NADP+  (cytosol)
   Genes: k141_19_29

Subsystem: PHAs Metabolism